Cardiolipin Biosynthesis CL(i-13:0/i-21:0/a-15:0/a-25:0) (SMP0059882, PW060827)

Organism: Homo sapiens
Category: Disease

Description:
Cardiolipin (CL) is an important component of the inner mitochondrial membrane where it constitutes about 20% of the total lipid composition. It is essential for the optimal function of numerous enzymes that are involved in mitochondrial energy metabolism. (Wikipedia) Cardiolipin biosynthesis occurs mainly in the mitochondria, but there also exists an alternative synthesis route for CDP-diacylglycerol that takes place in the endoplasmic reticulum. This second route may supplement this pathway. All membrane-localized enzymes are coloured dark green in the image. First, dihydroxyacetone phosphate (or glycerone phosphate) from glycolysis is used by the cytosolic enzyme glycerol-3-phosphate dehydrogenase [NAD(+)] to synthesize sn-glycerol 3-phosphate. Second, the mitochondrial outer membrane enzyme glycerol-3-phosphate acyltransferase esterifies an acyl-group to the sn-1 position of sn-glycerol 3-phosphate to form 1-acyl-sn-glycerol 3-phosphate (lysophosphatidic acid or LPA). Third, the enzyme 1-acyl-sn-glycerol-3-phosphate acyltransferase converts LPA into phosphatidic acid (PA or 1,2-diacyl-sn-glycerol 3-phosphate) by esterifying an acyl-group to the sn-2 position of the glycerol backbone. PA is then transferred to the inner mitochondrial membrane to continue cardiolipin synthesis. Fourth, magnesium-dependent phosphatidate cytidylyltransferase catalyzes the conversion of PA into CDP-diacylglycerol. Fifth, CDP-diacylglycerol--glycerol-3-phosphate 3-phosphatidyltransferase synthesizes phosphatidylglycerophosphate (PGP). Sixth, phosphatidylglycerophosphatase and protein-tyrosine phosphatase dephosphorylates PGP to form phosphatidylglycerol (PG). Last, cardiolipin synthase catalyzes the synthesis of cardiolipin by transferring a phosphatidyl group from a second CDP-diacylglycerol to PG. It requires a divalent metal cation cofactor. Newly synthesized cardiolipins undergo remodeling, a process carried out by the enzyme tafazzin. A mutated tafazzin gene disrupts this post-synthetic remodeling and causes Barth syndrome (BTHS), an X-linked human disease (PMID: 16973164). BTHS patients seem to lack acyl specificity and consequently, many potential cardiolipin species can exist (PMID: 16226238).

Reactions:
1. NADH + Dihydroxyacetone phosphate + Hydrogen Ion => NAD + Glycerol 3-phosphate; enzyme: Glycerol-3-phosphate dehydrogenase [NAD(+)], cytoplasmic (GPD1)
2. Isotridecanoyl-CoA + Glycerol 3-phosphate => Coenzyme A + LPA(i-13:0/0:0); enzyme: Glycerol-3-phosphate acyltransferase 1, mitochondrial (GPAM)
3. LPA(i-13:0/0:0) + Isoheneicosanoyl-CoA => Coenzyme A + PA(i-13:0/i-21:0); enzyme: 1-acyl-sn-glycerol-3-phosphate acyltransferase epsilon (AGPAT5)
4. Cytidine triphosphate + PA(i-13:0/i-21:0) => CDP-DG(i-13:0/i-21:0) + Pyrophosphate; enzyme: Phosphatidate cytidylyltransferase 2 (CDS2); EC 2.7.7.41
5. CDP-DG(i-13:0/i-21:0) + Glycerol 3-phosphate => Cytidine monophosphate + PGP(i-13:0/i-21:0); enzyme: CDP-diacylglycerol--glycerol-3-phosphate 3-phosphatidyltransferase, mitochondrial (PGS1); EC 2.7.8.5
6. PGP(i-13:0/i-21:0) + Water => PG(i-13:0/i-21:0) + Phosphate; enzyme: Phosphatidylglycerophosphatase and protein-tyrosine phosphatase 1 (PTPMT1)
7. CDP-DG(a-15:0/a-25:0) + PG(i-13:0/i-21:0) => Cytidine monophosphate + CL(i-13:0/i-21:0/a-15:0/a-25:0); enzyme: Cardiolipin synthase (CRLS1)

Linked pathways:
Glycolysis via Dihydroxyacetone phosphate

Proteins:
Phosphatidate cytidylyltransferase 2 (CDS2, O95674); Cardiolipin synthase (CRLS1, Q9UJA2); CDP-diacylglycerol--glycerol-3-phosphate 3-phosphatidyltransferase, mitochondrial (PGS1, Q32NB8); Glycerol-3-phosphate acyltransferase 1, mitochondrial (GPAM, Q9HCL2); Glycerol-3-phosphate dehydrogenase [NAD(+)], cytoplasmic (GPD1, P21695); Phosphatidylglycerophosphatase and protein-tyrosine phosphatase 1 (PTPMT1, Q8WUK0); 1-acyl-sn-glycerol-3-phosphate acyltransferase epsilon (AGPAT5, Q9NUQ2)

Metabolites:
CDP-DG(a-15:0/a-25:0); CDP-DG(i-13:0/i-21:0); CL(i-13:0/i-21:0/a-15:0/a-25:0); Coenzyme A; Cytidine monophosphate; Cytidine triphosphate; Dihydroxyacetone phosphate; Glycerol 3-phosphate; Hydrogen Ion; Isoheneicosanoyl-CoA; Isotridecanoyl-CoA; LPA(i-13:0/0:0); NAD; NADH; PA(i-13:0/i-21:0); PG(i-13:0/i-21:0); PGP(i-13:0/i-21:0); Phosphate; Pyrophosphate; Water

References:
PMID 16678169, PMID 21173190, PMID 22409430, PMID 18238778, PMID 16460752, PMID 24549054, PMID 7772607, PMID 14702039, PMID 17974005